Pathway: Exopolysaccharide biosynthesis - Pectobacterium atrosepticum 21A
KEGG pathway pato00543
Organism: Pectobacterium atrosepticum 21A (Prokaryotes > Bacteria > Enterobacteria > Pectobacterium)
Projected from a reference pathway through KEGG orthologs, so not all of it need apply to this organism.
Class: Metabolism > Glycan biosynthesis and metabolism

## Genes
GZ59_05260: putative capsular polysacharide biosynthesis transferase [K03819; EC 2.3.1.-]
GZ59_14550: undecaprenyl-phosphate alpha-N-acetylglucosaminyltransferase [K02851; EC 2.7.8.33, 2.7.8.35]
wecA (GZ59_42740): undecaprenyl-phosphate alpha-N-acetylglucosaminyl 1-phosphate transferase [K02851; EC 2.7.8.33, 2.7.8.35]
wecG (GZ59_42640): putative UDP-N-acetyl-D-mannosaminuronic acid transferase [K02852; EC 2.4.1.180]
wecF (GZ59_42660): 4-alpha-L-fucosyltransferase [K12582; EC 2.4.1.325]
hmsR (GZ59_45520): putative hemin storage protein [K11936; EC 2.4.1.-]
hmsS (GZ59_45510): putative hemin storage protein [K11937]
cysE (GZ59_01850): serine acetyltransferase [K00640; EC 2.3.1.30]
